Automatically generated model for Zebrafish-Full-wt - Zebrafish-Full-wt (SimonLammmm/ad-pd-retinoid): Folate Metabolism
Organism: an organism or community that the file does not name
14 reactions.
The model file names no subsystems; reactions are grouped by the subsystem or pathway that their identifiers have in BiGG, VMH, KEGG or MetaCyc, so a group may be only a fragment of its pathway.

1. 5,10-methylenetetrahydrofolate:NAD+ oxidoreductase [mitochondria] (MTHFD2m), EC 1.5.1.15
   NAD+ + 5,10-Methylenetetrahydrofolate <=> NADH + 5,10-Methenyltetrahydrofolate  (mitochondrial matrix)

2. 5,10-methylenetetrahydrofolate:NADP+ oxidoreductase [mitochondria] (MTHFDm), EC 1.5.1.15
   NADP+ + 5,10-Methylenetetrahydrofolate <=> NADPH + 5,10-Methenyltetrahydrofolate  (mitochondrial matrix)

3. 5,10-Methenyltetrahydrofolate 5-hydrolase (decyclizing) [mitochondria] (MTHFCm), EC 3.5.4.9
   H2O + 5,10-Methenyltetrahydrofolate <=> H+ + 10-Formyltetrahydrofolate  (mitochondrial matrix)

4. dihydrofolate:NADP+ oxidoreductase [cytosol] (FOLR2), EC 1.5.1.3
   NADPH + H+ + Folate => NADP+ + 7,8-Dihydrofolate  (cytoplasm)

5. 5-Formiminotetrahydrofolate:L-glutamate N-formiminotransferase [cytosol] (GLUFORT), EC 2.1.2.5
   L-Glutamate + 5forthf c <=> 5,6,7,8-Tetrahydrofolate + N-Formimidoyl-L-glutamate  (cytoplasm)

6. Formate:tetrahydrofolate ligase (ADP-forming) [cytosol] (FTHFL), EC 6.3.4.3
   ATP + Formate + 5,6,7,8-Tetrahydrofolate => ADP + Phosphate + 10-Formyltetrahydrofolate  (cytoplasm)

7. 5,10-Methenyltetrahydrofolate 5-hydrolase (decyclizing) [cytosol] (MTHFC), EC 3.5.4.9
   H2O + 5,10-Methenyltetrahydrofolate <=> H+ + 10-Formyltetrahydrofolate  (cytoplasm)

8. 5-Formiminotetrahydrofolate ammonia-lyase (cyclizing) [cytosol] (FORTHFC), EC 4.3.1.4
   H+ + 5forthf c <=> Ammonia + 5,10-Methenyltetrahydrofolate  (cytoplasm)

9. 5,10-methylenetetrahydrofolate:NADP+ oxidoreductase [cytosol] (MTHFD), EC 1.5.1.5
   NADP+ + 5,10-Methylenetetrahydrofolate <=> NADPH + 5,10-Methenyltetrahydrofolate  (cytoplasm)

10. 5,10-methylenetetrahydrofolate:NAD+ oxidoreductase [cytosol] (MTHFD2), EC 1.5.1.5
   NAD+ + 5,10-Methylenetetrahydrofolate <=> NADH + 5,10-Methenyltetrahydrofolate  (cytoplasm)

11. Tetrahydrofolyl-[Glu](n):L-glutamate gamma-ligase (ADP-forming) [mitochondria] (FPGSm), EC 6.3.2.17
   ATP + L-Glutamate => ADP + Phosphate  (mitochondrial matrix)

12. 2-Oxobutanoate dehydrogenase [cytosol] (FTCD), EC 4.3.1.4
   H+ + 5forthf c => Ammonia + 5,10-Methenyltetrahydrofolate  (cytoplasm)

13. 5-methyltetrahydrofolate:NADP+ oxidoreductase [cytosol] (METFR), EC 1.5.1.20
   NADPH + H+ + 5,10-Methylenetetrahydrofolate => NADP+ + 5-Methyltetrahydrofolate  (cytoplasm)

14. 5-methyltetrahydrofolate:NAD+ oxidoreductase [cytosol] (r0792), EC 1.5.1.20
   NAD+ + 5-Methyltetrahydrofolate <=> NADH + H+ + 5,10-Methylenetetrahydrofolate  (cytoplasm)